# Metabolic pathways - Paenibacillus swuensis (part 4 of 7)
KEGG pathway pswu01100
Organism: Paenibacillus swuensis (Prokaryotes > Bacteria > Bacilli > Paenibacillus)
Projected from a reference pathway through KEGG orthologs, so not all of it need apply to this organism.
Only part of this genome's gene assignments is listed here.

[Tryptophan biosynthesis, chorismate => tryptophan (module M00023, partly present)]
3. N-(5-Phospho-D-ribosyl)anthranilate <=> 1-(2-Carboxyphenylamino)-1-deoxy-D-ribulose 5-phosphate (R03509, EC 5.3.1.24). Catalysed by phosphoribosylanthranilate isomerase: SY83_18535.
4. 1-(2-Carboxyphenylamino)-1-deoxy-D-ribulose 5-phosphate <=> Indoleglycerol phosphate. 1-(2-Carboxyphenylamino)-1-deoxy-D-ribulose 5-phosphate <=> Indoleglycerol phosphate + CO2 + H2O (R03508, EC 4.1.1.48). Catalysed by indole-3-glycerol phosphate synthase: SY83_18540.
5. Indoleglycerol phosphate <=> L-Tryptophan. L-Serine + Indoleglycerol phosphate <=> L-Tryptophan + D-Glyceraldehyde 3-phosphate + H2O (R02722, EC 4.2.1.20). Catalysed by tryptophan synthase alpha chain: SY83_18525; tryptophan synthase beta chain: SY83_18530.

[Formaldehyde assimilation, serine pathway (module M00346, partly present)]
1. Glycine <=> L-Serine. 5,10-Methylenetetrahydrofolate + Glycine + H2O <=> Tetrahydrofolate + L-Serine (R00945, EC 2.1.2.1). Catalysed by glycine hydroxymethyltransferase: SY83_10665.
2. L-Serine <=> Hydroxypyruvate. Reaction R00588.
3. Hydroxypyruvate <=> D-Glycerate. D-Glycerate + NAD+ <=> Hydroxypyruvate + NADH + H+ (R01388, EC 1.1.1.29). Catalysed by glycerate dehydrogenase: SY83_04540.
4. D-Glycerate <=> 2-Phospho-D-glycerate. D-Glycerate + ATP <=> 2-Phospho-D-glycerate + ADP (R08572, EC 2.7.1.165). Catalysed by glycerate 2-kinase: SY83_04535.
5. 2-Phospho-D-glycerate <=> Phosphoenolpyruvate. Reaction R00658 (eno), as in step 9 of module M00001.
6. Phosphoenolpyruvate <=> Oxaloacetate. Orthophosphate + Oxaloacetate <=> H2O + Phosphoenolpyruvate + CO2 (R00345, EC 4.1.1.31). Catalysed by phosphoenolpyruvate carboxylase: SY83_05725.
7. Oxaloacetate <=> (S)-Malate. Reaction R00342 (SY83_21555), as in step 10 of module M00009.
8. (S)-Malate <=> L-Malyl-CoA. Reaction R01256.
9. L-Malyl-CoA <=> Glyoxylate. Reaction R00473.
10. Glyoxylate <=> Glycine. Reaction R00588.

[De novo pyrimidine biosynthesis, glutamine (+ PRPP) => UMP (module M00051, partly present)]
1. L-Glutamine <=> Carbamoyl phosphate. 2 ATP + L-Glutamine + HCO3- + H2O <=> 2 ADP + Orthophosphate + L-Glutamate + Carbamoyl phosphate (R00575, EC 6.3.5.5). Catalysed by carbamoyl-phosphate synthase large subunit: SY83_15195; carbamoyl-phosphate synthase small subunit: SY83_15190.
2. Carbamoyl phosphate <=> N-Carbamoyl-L-aspartate. Carbamoyl phosphate + L-Aspartate <=> Orthophosphate + N-Carbamoyl-L-aspartate (R01397, EC 2.1.3.2). Catalysed by aspartate carbamoyltransferase catalytic subunit: SY83_15180.
3. N-Carbamoyl-L-aspartate <=> (S)-Dihydroorotate. (S)-Dihydroorotate + H2O <=> N-Carbamoyl-L-aspartate (R01993, EC 3.5.2.3). Catalysed by dihydroorotase: SY83_15185.
4. (S)-Dihydroorotate <=> Orotate. (S)-Dihydroorotate + Quinone <=> Orotate + Hydroquinone (R01868, EC 1.3.5.2). Catalysed by dihydroorotate dehydrogenase: SY83_20555.
5. Orotate + 5-Phospho-alpha-D-ribose 1-diphosphate <=> Orotidine 5'-phosphate. Orotidine 5'-phosphate + Diphosphate <=> Orotate + 5-Phospho-alpha-D-ribose 1-diphosphate (R01870, EC 2.4.2.10). Catalysed by orotate phosphoribosyltransferase: SY83_15205.
6. Orotidine 5'-phosphate <=> UMP. Orotidine 5'-phosphate <=> UMP + CO2 (R00965, EC 4.1.1.23). Catalysed by orotidine-5'-phosphate decarboxylase: SY83_15200.

[Methylcitrate cycle (module M00982, partly present)]
1. Oxaloacetate + Propanoyl-CoA <=> 2-Methylcitrate. 2-Methylcitrate + CoA <=> Propanoyl-CoA + Oxaloacetate + H2O (R00931, EC 2.3.3.5). Catalysed by 2-methylcitrate synthase: SY83_21565.
2. 2-Methylcitrate <=> 2-Methyl-trans-aconitate. Reaction R11263.
3. 2-Methyl-trans-aconitate <=> (Z)-But-2-ene-1,2,3-tricarboxylate. Reaction R11264.
4. (Z)-But-2-ene-1,2,3-tricarboxylate <=> (2S,3R)-3-Hydroxybutane-1,2,3-tricarboxylate. (2S,3R)-3-Hydroxybutane-1,2,3-tricarboxylate <=> (Z)-But-2-ene-1,2,3-tricarboxylate + H2O (R04425, EC 4.2.1.99). Catalysed by aconitate hydratase A / 2-methylisocitrate dehydratase: SY83_02760.
5. (2S,3R)-3-Hydroxybutane-1,2,3-tricarboxylate <=> Succinate. Reaction R00409.
6. Succinate <=> Fumarate. Reaction R02164 (sdhA, sdhB, SY83_07550), as in step 8 of module M00009.
7. Fumarate <=> (S)-Malate. Reaction R01082 (SY83_21525, SY83_12345), as in step 9 of module M00009.
8. (S)-Malate <=> Oxaloacetate. Reaction R00342 (SY83_21555), as in step 10 of module M00009. Alternatively: Reaction R00361 (SY83_17210), as in step 10 of module M00009.

[Purine degradation, xanthine => urea (module M00546, partly present)]
1. Xanthine <=> Urate. Reaction R02103 (SY83_16725, SY83_16720, SY83_16730), as in step 7 of module M00958.
2. Urate <=> 5-Hydroxyisourate. Urate + Oxygen + H2O <=> 5-Hydroxyisourate + Hydrogen peroxide (R02106, EC 1.7.3.3). Catalysed by urate oxidase / 2-oxo-4-hydroxy-4-carboxy-5-ureidoimidazoline decarboxylase: SY83_16740.
3. 5-Hydroxyisourate <=> 5-Hydroxy-2-oxo-4-ureido-2,5-dihydro-1H-imidazole-5-carboxylate. 5-Hydroxyisourate + H2O <=> 5-Hydroxy-2-oxo-4-ureido-2,5-dihydro-1H-imidazole-5-carboxylate (R06601, EC 3.5.2.17). Catalysed by 5-hydroxyisourate hydrolase: SY83_16745.
4. 5-Hydroxy-2-oxo-4-ureido-2,5-dihydro-1H-imidazole-5-carboxylate <=> (S)-Allantoin. 5-Hydroxy-2-oxo-4-ureido-2,5-dihydro-1H-imidazole-5-carboxylate <=> (S)-Allantoin + CO2 (R06604, EC 4.1.1.97). Catalysed by 2-oxo-4-hydroxy-4-carboxy-5-ureidoimidazoline decarboxylase: SY83_16735; urate oxidase / 2-oxo-4-hydroxy-4-carboxy-5-ureidoimidazoline decarboxylase: SY83_16740.
5. (S)-Allantoin <=> Allantoate. (S)-Allantoin + H2O <=> Allantoate (R02425, EC 3.5.2.5). Catalysed by allantoinase: SY83_16750.
6. Allantoate <=> Urea. Reaction R02422.

[Menaquinone biosynthesis, futalosine pathway (module M00930, partly present)]
1. Chorismate <=> 3-[(1-Carboxyvinyl)oxy]benzoate. Chorismate <=> 3-[(1-Carboxyvinyl)oxy]benzoate + H2O (R10666, EC 4.2.1.151). Catalysed by chorismate dehydratase: SY83_18585.
2. 3-[(1-Carboxyvinyl)oxy]benzoate <=> 6-Amino-6-deoxyfutalosine. S-Adenosyl-L-methionine + 3-[(1-Carboxyvinyl)oxy]benzoate + H2O <=> 6-Amino-6-deoxyfutalosine + L-Methionine + HCO3- (R10667, EC 2.5.1.120). Catalysed by aminodeoxyfutalosine synthase: SY83_00115.
3. 6-Amino-6-deoxyfutalosine <=> Futalosine. Reaction R10695.
4. Futalosine <=> Dehypoxanthine futalosine. Futalosine + H2O <=> Dehypoxanthine futalosine + Hypoxanthine (R08587, EC 3.2.2.26). Catalysed by futalosine hydrolase: SY83_01250.
5. Dehypoxanthine futalosine <=> Cyclic dehypoxanthine futalosine. Dehypoxanthine futalosine + S-Adenosyl-L-methionine <=> Cyclic dehypoxanthine futalosine + 5'-Deoxyadenosine + L-Methionine (R08588, EC 1.21.98.1). Catalysed by cyclic dehypoxanthinyl futalosine synthase: SY83_22370.
6. Cyclic dehypoxanthine futalosine <=> 1,4-Dihydroxy-6-naphthoate. Cyclic dehypoxanthine futalosine <=> 1,4-Dihydroxy-6-naphthoate + Glycerone (R08589, EC 4.1.99.29). Catalysed by 5,8-dihydroxy-2-naphthoate synthase: SY83_01255.

[Staphyloxanthin biosynthesis, bacteria, farnesyl-PP => staphyloxanthin (module M01038, partly present)]
1. trans,trans-Farnesyl diphosphate <=> Presqualene diphosphate. 2 trans,trans-Farnesyl diphosphate <=> Diphosphate + Presqualene diphosphate (R00702, EC 2.5.1.96). Catalysed by 4,4'-diapophytoene synthase: SY83_14340.
2. Presqualene diphosphate <=> 4,4'-Diapophytoene. Presqualene diphosphate <=> 4,4'-Diapophytoene + Diphosphate (R09793, EC 2.5.1.96). Catalysed by 4,4'-diapophytoene synthase: SY83_14340.
3. 4,4'-Diapophytoene <=> 4,4'-Diaponeurosporene. 4,4'-Diapophytoene + 3 FAD <=> 4,4'-Diaponeurosporene + 3 FADH2 (R07653, EC 1.3.8.2). Catalysed by 4,4'-diapophytoene desaturase: SY83_14330.
4. 4,4'-Diaponeurosporene <=> 4,4'-Diaponeurosporen-4-al. 4,4'-Diaponeurosporene + 2 Reduced acceptor + 2 Oxygen <=> 4,4'-Diaponeurosporen-4-al + 2 Acceptor + 3 H2O (R09727, EC 1.14.99.44). Catalysed by diapolycopene oxygenase: SY83_14360, SY83_16585.
5. 4,4'-Diaponeurosporen-4-al <=> 4,4'-Diaponeurosporenic acid. 4,4'-Diaponeurosporen-4-al + Reduced acceptor + Oxygen <=> 4,4'-Diaponeurosporenic acid + Acceptor + H2O (R09728, EC 1.2.99.-). Catalysed by diapolycopene oxygenase: SY83_14360, SY83_16585.
6. 4,4'-Diaponeurosporenic acid <=> Glucosyl-4,4'-diaponeurosporenoate (R07655, EC 2.4.1.-). Catalysed by 4,4'-diaponeurosporenoate glycosyltransferase: SY83_16590.
7. Glucosyl-4,4'-diaponeurosporenoate <=> Staphyloxanthin (R07656, EC 2.3.1.-). Catalysed by glycosyl-4,4'-diaponeurosporenoate acyltransferase: SY83_16595.

[Glucuronate degradation, glucuronate => pyruvate + glyceraldehyde-3P (module M00061, partly present)]
1. D-Glucuronate <=> D-Fructuronate (R01482, EC 5.3.1.12). Catalysed by glucuronate isomerase: SY83_21205.
2. D-Fructuronate <=> D-Mannonate. Reaction R02454.
3. D-Mannonate <=> 2-Dehydro-3-deoxy-D-gluconate. D-Mannonate <=> 2-Dehydro-3-deoxy-D-gluconate + H2O (R05606, EC 4.2.1.8). Catalysed by mannonate dehydratase: SY83_00695.
4. 2-Dehydro-3-deoxy-D-gluconate <=> 2-Dehydro-3-deoxy-6-phospho-D-gluconate. ATP + 2-Dehydro-3-deoxy-D-gluconate <=> ADP + 2-Dehydro-3-deoxy-6-phospho-D-gluconate (R01541, EC 2.7.1.45). Catalysed by 2-dehydro-3-deoxygluconokinase: SY83_21185.
5. 2-Dehydro-3-deoxy-6-phospho-D-gluconate <=> Pyruvate + D-Glyceraldehyde 3-phosphate. 2-Dehydro-3-deoxy-6-phospho-D-gluconate <=> D-Glyceraldehyde 3-phosphate + Pyruvate (R05605, EC 4.1.2.14). Catalysed by 2-dehydro-3-deoxyphosphogluconate aldolase / (4S)-4-hydroxy-2-oxoglutarate aldolase: SY83_12510.

[Molybdenum cofactor biosynthesis, GTP => molybdenum cofactor (module M00880, partly present)]
1. GTP <=> (8S)-3',8-Cyclo-7,8-dihydroguanosine 5'-triphosphate. GTP + S-Adenosyl-L-methionine + Reduced acceptor <=> (8S)-3',8-Cyclo-7,8-dihydroguanosine 5'-triphosphate + 5'-Deoxyadenosine + L-Methionine + Acceptor (R09394, EC 4.1.99.22). Catalysed by GTP 3',8-cyclase: SY83_21705.
2. (8S)-3',8-Cyclo-7,8-dihydroguanosine 5'-triphosphate <=> Precursor Z. (8S)-3',8-Cyclo-7,8-dihydroguanosine 5'-triphosphate + H2O <=> Precursor Z + Diphosphate (R11372, EC 4.6.1.17). Catalysed by cyclic pyranopterin monophosphate synthase: moaC (SY83_13035).
3. Precursor Z <=> Molybdopterin. Reaction R09395.
4. Molybdopterin <=> Adenylated molybdopterin. ATP + Molybdopterin <=> Diphosphate + Adenylated molybdopterin (R09726, EC 2.7.7.75). Catalysed by molybdopterin adenylyltransferase: SY83_13040.
5. Adenylated molybdopterin <=> Molybdoenzyme molybdenum cofactor. Adenylated molybdopterin + Molybdate <=> Molybdoenzyme molybdenum cofactor + AMP + H2O (R09735, EC 2.10.1.1). Catalysed by molybdopterin molybdotransferase: SY83_19535, SY83_21785.

[GDP-D-Rha4N biosynthesis, Fru-6P => GDP-D-Rha4N (module M01006, partly present)]
1. D-Fructose 6-phosphate <=> D-Mannose 6-phosphate. D-Mannose 6-phosphate <=> D-Fructose 6-phosphate (R00772, EC 5.3.1.8). Catalysed by mannose-6-phosphate isomerase: SY83_08515.
2. D-Mannose 6-phosphate <=> D-Mannose 1-phosphate. Reaction R01818.
3. D-Mannose 1-phosphate <=> GDP-mannose. GTP + D-Mannose 1-phosphate <=> Diphosphate + GDP-mannose (R00885, EC 2.7.7.13). Catalysed by mannose-1-phosphate guanylyltransferase: SY83_08065, SY83_08990, SY83_13095.
4. GDP-mannose <=> GDP-4-dehydro-6-deoxy-D-mannose. Reaction R00888 (SY83_13100), as in step 1 of module M01018.
5. GDP-4-dehydro-6-deoxy-D-mannose <=> GDP-4-amino-4,6-dideoxy-alpha-D-mannose. GDP-4-amino-4,6-dideoxy-alpha-D-mannose + 2-Oxoglutarate <=> GDP-4-dehydro-6-deoxy-D-mannose + L-Glutamate (R10460, EC 2.6.1.102). Catalysed by perosamine synthetase: SY83_08905.

[Phenylalanine biosynthesis, chorismate => phenylpyruvate => phenylalanine (module M00024, partly present)]
1. Chorismate <=> Prephenate (R01715, EC 5.4.99.5). Catalysed by chorismate mutase: SY83_18555; chorismate mutase: SY83_13925.
2. Prephenate <=> Phenylpyruvate. Prephenate <=> Phenylpyruvate + H2O + CO2 (R01373, EC 4.2.1.51). Catalysed by prephenate dehydratase: SY83_13940.
3. Phenylpyruvate <=> L-Phenylalanine. L-Phenylalanine + 2-Oxoglutarate <=> Phenylpyruvate + L-Glutamate (R00694, EC 2.6.1.9). Catalysed by histidinol-phosphate aminotransferase: SY83_18520.

[Tyrosine biosynthesis, chorismate => HPP => tyrosine (module M00025, partly present)]
1. Chorismate <=> Prephenate. Reaction R01715 (SY83_18555, SY83_13925), as in step 1 of module M00024.
2. Prephenate <=> 3-(4-Hydroxyphenyl)pyruvate. Prephenate + NAD+ <=> 3-(4-Hydroxyphenyl)pyruvate + CO2 + NADH + H+ (R01728, EC 1.3.1.12). Catalysed by prephenate dehydrogenase: SY83_18515.
3. 3-(4-Hydroxyphenyl)pyruvate <=> L-Tyrosine. L-Tyrosine + 2-Oxoglutarate <=> 3-(4-Hydroxyphenyl)pyruvate + L-Glutamate (R00734, EC 2.6.1.9). Catalysed by histidinol-phosphate aminotransferase: SY83_18520.

[Coenzyme M biosynthesis (module M00358, partly present)]
1. Phosphoenolpyruvate <=> (2R)-O-Phospho-3-sulfolactate. (2R)-O-Phospho-3-sulfolactate <=> Sulfite + Phosphoenolpyruvate (R07476, EC 4.4.1.19). Catalysed by phosphosulfolactate synthase: SY83_19300.
2. (2R)-O-Phospho-3-sulfolactate <=> (2R)-3-Sulfolactate. (2R)-O-Phospho-3-sulfolactate + H2O <=> (2R)-3-Sulfolactate + Orthophosphate (R05789, EC 3.1.3.71). Catalysed by 2-phosphosulfolactate phosphatase: SY83_19305.
3. (2R)-3-Sulfolactate <=> 3-Sulfopyruvate. (2R)-3-Sulfolactate + NAD+ <=> 3-Sulfopyruvate + NADH + H+ (R07136, EC 1.1.1.37). Catalysed by malate dehydrogenase: SY83_21555.
4. 3-Sulfopyruvate <=> Sulfoacetaldehyde. Reaction R05774.
5. Sulfoacetaldehyde <=> Coenzyme M. Reaction R09153.

[Methionine degradation (module M00035, partly present)]
1. L-Methionine <=> S-Adenosyl-L-methionine. Reaction R00177 (SY83_10925), as in step 1 of module M00034.
2. S-Adenosyl-L-methionine <=> S-Adenosyl-L-homocysteine. S-Adenosyl-L-methionine + DNA cytosine <=> S-Adenosyl-L-homocysteine + 5-Methylcytosine in DNA (R04858, EC 2.1.1.37). Catalysed by DNA (cytosine-5)-methyltransferase 1: SY83_01660.
3. S-Adenosyl-L-homocysteine <=> L-Homocysteine. S-Adenosyl-L-homocysteine + H2O <=> Adenosine + L-Homocysteine (R00192, EC 3.13.2.1). Catalysed by adenosylhomocysteinase: SY83_14995.
4. L-Serine + L-Homocysteine <=> L-Cystathionine. Reaction R01290.

[C1-unit interconversion, prokaryotes (module M00140, partly present)]
1. Tetrahydrofolate <=> 5,10-Methylenetetrahydrofolate. Reaction R00945 (SY83_10665), as in step 1 of module M00346.
2. 5,10-Methylenetetrahydrofolate <=> 5,10-Methenyltetrahydrofolate. 5,10-Methylenetetrahydrofolate + NADP+ <=> 5,10-Methenyltetrahydrofolate + NADPH (R01220, EC 1.5.1.5). Catalysed by methylenetetrahydrofolate dehydrogenase (NADP+) / methenyltetrahydrofolate cyclohydrolase: SY83_19220.
3. 5,10-Methenyltetrahydrofolate <=> 10-Formyltetrahydrofolate. 5,10-Methenyltetrahydrofolate + H2O <=> 10-Formyltetrahydrofolate + H+ (R01655, EC 3.5.4.9). Catalysed by methylenetetrahydrofolate dehydrogenase (NADP+) / methenyltetrahydrofolate cyclohydrolase: SY83_19220.
4. 10-Formyltetrahydrofolate <=> Tetrahydrofolate. Reaction R00943.

[Isoleucine biosynthesis, pyruvate => 2-oxobutanoate (module M00535, partly present)]
1. Pyruvate <=> (R)-2-Methylmalate. Reaction R07399.
2. (R)-2-Methylmalate <=> 2-Methylmaleate. (R)-2-Methylmalate <=> 2-Methylmaleate + H2O (R03896, EC 4.2.1.35). Catalysed by 3-isopropylmalate/(R)-2-methylmalate dehydratase large subunit: SY83_18280; 3-isopropylmalate/(R)-2-methylmalate dehydratase small subunit: SY83_18275.
3. 2-Methylmaleate <=> D-erythro-3-Methylmalate. 2-Methylmaleate + H2O <=> D-erythro-3-Methylmalate (R03898, EC 4.2.1.35). Catalysed by 3-isopropylmalate/(R)-2-methylmalate dehydratase large subunit: SY83_18280; 3-isopropylmalate/(R)-2-methylmalate dehydratase small subunit: SY83_18275.
4. D-erythro-3-Methylmalate <=> 2-Oxobutanoate. 2-Oxobutanoate + CO2 + NADH + H+ <=> D-erythro-3-Methylmalate + NAD+ (R00994, EC 1.1.1.85). Catalysed by 3-isopropylmalate dehydrogenase: SY83_08395.

[Thiamine salvage pathway, HMP/HET => TMP (module M00899, partly present)]
1. 5-(2-Hydroxyethyl)-4-methylthiazole <=> 4-Methyl-5-(2-phosphooxyethyl)thiazole. Reaction R04448.
2. New starting compound: 4-Amino-5-hydroxymethyl-2-methylpyrimidine <=> 4-Amino-2-methyl-5-(phosphooxymethyl)pyrimidine. ATP + 4-Amino-5-hydroxymethyl-2-methylpyrimidine <=> ADP + 4-Amino-2-methyl-5-(phosphooxymethyl)pyrimidine (R03471, EC 2.7.1.49). Catalysed by hydroxymethylpyrimidine/phosphomethylpyrimidine kinase: SY83_08605.
3. 4-Amino-2-methyl-5-(phosphooxymethyl)pyrimidine <=> 4-Amino-5-hydroxymethyl-2-methylpyrimidine diphosphate. Reaction R04509 (SY83_08605), as in step 7 of module M00895.
4. 4-Amino-5-hydroxymethyl-2-methylpyrimidine diphosphate + 4-Methyl-5-(2-phosphooxyethyl)thiazole <=> Thiamin monophosphate. 4-Amino-5-hydroxymethyl-2-methylpyrimidine diphosphate + 4-Methyl-5-(2-phosphooxyethyl)thiazole <=> Diphosphate + Thiamin monophosphate (R03223, EC 2.5.1.3). Catalysed by thiamine-phosphate pyrophosphorylase: thiE.

[Acylglycerol degradation (module M00098, partly present)]
1. Triacylglycerol <=> 1,2-Diacyl-sn-glycerol. Triacylglycerol + H2O <=> 1,2-Diacyl-sn-glycerol + Fatty acid (R02250, EC 3.1.1.3). Catalysed by triacylglycerol lipase: SY83_01060.
2. 1,2-Diacyl-sn-glycerol <=> 1-Acylglycerol. 1,2-Diacyl-sn-glycerol + H2O <=> 1-Acylglycerol + Fatty acid (R02687, EC 3.1.1.3). Catalysed by triacylglycerol lipase: SY83_01060.
3. 1-Acylglycerol <=> Glycerol. Reaction R01351.

[Further reactions]
(S)-3-Hydroxyhexadecanoyl-CoA <=> 3-Oxopalmitoyl-CoA. (S)-3-Hydroxyhexadecanoyl-CoA + NAD+ <=> 3-Oxopalmitoyl-CoA + NADH + H+ (R04737, EC 1.1.1.35). Catalysed by 3-hydroxyacyl-CoA dehydrogenase: SY83_17400.
3-Oxopalmitoyl-CoA <=> Tetradecanoyl-CoA + Acetyl-CoA. Tetradecanoyl-CoA + Acetyl-CoA <=> CoA + 3-Oxopalmitoyl-CoA (R03991, EC 2.3.1.16). Catalysed by acetyl-CoA acyltransferase: SY83_17395.
(S)-3-Hydroxytetradecanoyl-CoA <=> 3-Oxotetradecanoyl-CoA. (S)-3-Hydroxytetradecanoyl-CoA + NAD+ <=> 3-Oxotetradecanoyl-CoA + NADH (R04739, EC 1.1.1.35). Catalysed by 3-hydroxyacyl-CoA dehydrogenase: SY83_17400.
3-Oxotetradecanoyl-CoA <=> Lauroyl-CoA + Acetyl-CoA. Lauroyl-CoA + Acetyl-CoA <=> CoA + 3-Oxotetradecanoyl-CoA (R03858, EC 2.3.1.16). Catalysed by acetyl-CoA acyltransferase: SY83_17395.
(S)-3-Hydroxydodecanoyl-CoA <=> 3-Oxododecanoyl-CoA. (S)-3-Hydroxydodecanoyl-CoA + NAD+ <=> 3-Oxododecanoyl-CoA + NADH + H+ (R04741, EC 1.1.1.35). Catalysed by 3-hydroxyacyl-CoA dehydrogenase: SY83_17400.
3-Oxododecanoyl-CoA <=> Decanoyl-CoA + Acetyl-CoA. Decanoyl-CoA + Acetyl-CoA <=> CoA + 3-Oxododecanoyl-CoA (R04742, EC 2.3.1.16). Catalysed by acetyl-CoA acyltransferase: SY83_17395.
(S)-Hydroxydecanoyl-CoA <=> 3-Oxodecanoyl-CoA. (S)-Hydroxydecanoyl-CoA + NAD+ <=> 3-Oxodecanoyl-CoA + NADH + H+ (R04743, EC 1.1.1.35). Catalysed by 3-hydroxyacyl-CoA dehydrogenase: SY83_17400.
3-Oxodecanoyl-CoA <=> Octanoyl-CoA + Acetyl-CoA. Octanoyl-CoA + Acetyl-CoA <=> CoA + 3-Oxodecanoyl-CoA (R03778, EC 2.3.1.16). Catalysed by acetyl-CoA acyltransferase: SY83_17395.
(S)-3-Hydroxyoctanoyl-CoA <=> 3-Oxooctanoyl-CoA. (S)-3-Hydroxyoctanoyl-CoA + NAD+ <=> 3-Oxooctanoyl-CoA + NADH + H+ (R04745, EC 1.1.1.35). Catalysed by 3-hydroxyacyl-CoA dehydrogenase: SY83_17400.
3-Oxooctanoyl-CoA <=> Hexanoyl-CoA + Acetyl-CoA. Hexanoyl-CoA + Acetyl-CoA <=> CoA + 3-Oxooctanoyl-CoA (R04747, EC 2.3.1.16). Catalysed by acetyl-CoA acyltransferase: SY83_17395.
(S)-Hydroxyhexanoyl-CoA <=> 3-Oxohexanoyl-CoA. (S)-Hydroxyhexanoyl-CoA + NAD+ <=> 3-Oxohexanoyl-CoA + NADH + H+ (R04748, EC 1.1.1.35). Catalysed by 3-hydroxyacyl-CoA dehydrogenase: SY83_17400.
3-Oxohexanoyl-CoA <=> Butanoyl-CoA + Acetyl-CoA. Acetyl-CoA + Butanoyl-CoA <=> CoA + 3-Oxohexanoyl-CoA (R01177, EC 2.3.1.16). Catalysed by acetyl-CoA acyltransferase: SY83_17395.
(S)-3-Hydroxybutanoyl-CoA <=> Acetoacetyl-CoA. (S)-3-Hydroxybutanoyl-CoA + NAD+ <=> Acetoacetyl-CoA + NADH + H+ (R01975, EC 1.1.1.35). Catalysed by 3-hydroxyacyl-CoA dehydrogenase: SY83_17400.
Acetoacetyl-CoA <=> Acetyl-CoA. 2 Acetyl-CoA <=> CoA + Acetoacetyl-CoA (R00238, EC 2.3.1.16). Catalysed by acetyl-CoA acyltransferase: SY83_17395.
4-Hydroxy-2-oxopentanoate <=> Pyruvate + Acetaldehyde. Acetaldehyde + Pyruvate <=> 4-Hydroxy-2-oxopentanoate (R00750, EC 4.1.3.39). Catalysed by 4-hydroxy 2-oxovalerate aldolase: SY83_12875.
3-Oxo-OPC8-CoA <=> OPC6-CoA. OPC6-CoA + Acetyl-CoA <=> CoA + 3-Oxo-OPC8-CoA (R07891, EC 2.3.1.16). Catalysed by acetyl-CoA acyltransferase: SY83_17395.
3-Oxo-OPC6-CoA <=> OPC4-CoA. OPC4-CoA + Acetyl-CoA <=> CoA + 3-Oxo-OPC6-CoA (R07895, EC 2.3.1.16). Catalysed by acetyl-CoA acyltransferase: SY83_17395.
3-Oxo-OPC4-CoA <=> (+)-7-Isojasmonic acid CoA. (+)-7-Isojasmonic acid CoA + Acetyl-CoA <=> CoA + 3-Oxo-OPC4-CoA (R07899, EC 2.3.1.16). Catalysed by acetyl-CoA acyltransferase: SY83_17395.
2-Oxoglutarate <=> L-Glutamate. L-Glutamate + NADP+ + H2O <=> 2-Oxoglutarate + Ammonia + NADPH + H+ (R00248, EC 1.4.1.13). Catalysed by glutamate synthase (NADPH) large chain: SY83_12770; glutamate synthase (NADPH) small chain: SY83_17550.
D-Erythrose 4-phosphate + Glycerone phosphate <=> Sedoheptulose 1,7-bisphosphate. Sedoheptulose 1,7-bisphosphate <=> Glycerone phosphate + D-Erythrose 4-phosphate (R01829, EC 4.1.2.13). Catalysed by fructose-bisphosphate aldolase, class II: kbaY.
Sirohydrochlorin <=> Cobalt-sirohydrochlorin. Sirohydrochlorin + Cobalt ion <=> Cobalt-sirohydrochlorin + 2 H+ (R05807, EC 4.99.1.3). Catalysed by sirohydrochlorin cobaltochelatase: SY83_02385.
15-cis-Phytoene <=> all-trans-Phytofluene. 15-cis-Phytoene + Acceptor <=> all-trans-Phytofluene + Reduced acceptor (R09692, EC 1.3.99.28, 1.3.99.29, 1.3.99.31). Catalysed by phytoene desaturase: SY83_14335.
all-trans-Phytofluene <=> all-trans-zeta-Carotene. all-trans-Phytofluene + Acceptor <=> all-trans-zeta-Carotene + Reduced acceptor (R04787, EC 1.3.99.28, 1.3.99.29, 1.3.99.31). Catalysed by phytoene desaturase: SY83_14335.
all-trans-zeta-Carotene <=> all-trans-Neurosporene. all-trans-zeta-Carotene + Reduced acceptor + Oxygen <=> all-trans-Neurosporene + 2 H2O + Acceptor (R04798, EC 1.3.99.26, 1.3.99.28, 1.3.99.31). Catalysed by phytoene desaturase: SY83_14335.
all-trans-Neurosporene <=> Lycopene. all-trans-Neurosporene + Reduced acceptor + Oxygen <=> Lycopene + Acceptor + 2 H2O (R04800, EC 1.3.99.26, 1.3.99.31). Catalysed by phytoene desaturase: SY83_14335.
trans-Anhydromevalonate 5-phosphate <=> Isopentenyl phosphate. trans-Anhydromevalonate 5-phosphate <=> Isopentenyl phosphate + CO2 (R12895, EC 4.1.1.126). Catalysed by flavin prenyltransferase: SY83_18590.
L-2-Aminoadipate <=> 2-Oxoadipate. L-2-Aminoadipate + 2-Oxoglutarate <=> 2-Oxoadipate + L-Glutamate (R01939, EC 2.6.1.39). Catalysed by 2-aminoadipate transaminase: SY83_22215.
Glycolate + Oxygen <=> Glyoxylate + Hydrogen peroxide (R00475, EC 1.1.3.15). Catalysed by glycolate dehydrogenase FAD-linked subunit: SY83_20075; glycolate dehydrogenase iron-sulfur subunit: SY83_20070.
Glyoxylate + L-Glutamate <=> 2-Oxoglutarate + Glycine. Glycine + 2-Oxoglutarate <=> Glyoxylate + L-Glutamate (R00372, EC 2.6.1.-). Catalysed by 2-aminoadipate transaminase: SY83_22215.
Glyoxylate <=> Glycine. L-Alanine + Glyoxylate <=> Pyruvate + Glycine (R00369, EC 2.6.1.-). Catalysed by 2-aminoadipate transaminase: SY83_22215.
Glycine <=> Ammonia. Glycine + Tetrahydrofolate + NAD+ <=> 5,10-Methylenetetrahydrofolate + Ammonia + CO2 + NADH + H+ (R01221, EC 1.4.1.27). Catalysed by dihydrolipoyl dehydrogenase: SY83_17585, SY83_19075.
Uridine <=> alpha-D-Ribose 1-phosphate. Uridine + Orthophosphate <=> Uracil + alpha-D-Ribose 1-phosphate (R01876, EC 2.4.2.2). Catalysed by pyrimidine-nucleoside phosphorylase: deoA (SY83_18930); purine/pyrimidine-nucleoside phosphorylase: SY83_08730.
D-Ribulose 1-phosphate <=> Glycerone phosphate. D-Ribulose 1-phosphate <=> Glycerone phosphate + Glycolaldehyde (R12696, EC 4.1.2.17). Catalysed by L-fuculose-phosphate aldolase: SY83_14250.
1,4-Dihydroxy-2-naphthoate + all-trans-Polyprenyl diphosphate <=> Demethylmenaquinol. all-trans-Polyprenyl diphosphate + 1,4-Dihydroxy-2-naphthoate <=> Demethylmenaquinol + Diphosphate + CO2 (R10757, EC 2.5.1.74). Catalysed by 1,4-dihydroxy-2-naphthoate polyprenyltransferase: SY83_14480.
Demethylmenaquinol <=> Menaquinol. Demethylmenaquinol + S-Adenosyl-L-methionine <=> Menaquinol + S-Adenosyl-L-homocysteine (R09736, EC 2.1.1.163). Catalysed by demethylmenaquinone methyltransferase / 2-methoxy-6-polyprenyl-1,4-benzoquinol methylase: SY83_18600.
4-Hydroxybenzoate + all-trans-Polyprenyl diphosphate <=> 4-Hydroxy-3-polyprenylbenzoate. all-trans-Polyprenyl diphosphate + 4-Hydroxybenzoate <=> 4-Hydroxy-3-polyprenylbenzoate + Diphosphate (R05000, EC 2.5.1.39). Catalysed by 4-hydroxybenzoate polyprenyltransferase: SY83_18595.
4-Hydroxy-3-polyprenylbenzoate <=> 2-Polyprenylphenol. 2-Polyprenylphenol + CO2 <=> 4-Hydroxy-3-polyprenylbenzoate (R04985, EC 4.1.1.98). Catalysed by flavin prenyltransferase: SY83_18590.
2-Methoxy-6-all-trans-polyprenyl-1,4-benzoquinol <=> 5-Methoxy-2-methyl-3-(all-trans-polyprenyl)benzene-1,4-diol. S-Adenosyl-L-methionine + 2-Methoxy-6-all-trans-polyprenyl-1,4-benzoquinol <=> S-Adenosyl-L-homocysteine + 5-Methoxy-2-methyl-3-(all-trans-polyprenyl)benzene-1,4-diol (R09737, EC 2.1.1.201). Catalysed by demethylmenaquinone methyltransferase / 2-methoxy-6-polyprenyl-1,4-benzoquinol methylase: SY83_18600.
Xylitol <=> D-Xylulose. Xylitol + NAD+ <=> D-Xylulose + NADH + H+ (R01896, EC 1.1.1.14). Catalysed by L-iditol 2-dehydrogenase: SY83_04955, SY83_04965, SY83_05335, SY83_20275, SY83_20280.
D-Xylulose <=> D-Xylulose 5-phosphate. ATP + D-Xylulose <=> ADP + D-Xylulose 5-phosphate (R01639, EC 2.7.1.17). Catalysed by xylulokinase: SY83_03545, SY83_13585.
N-Succinyl-2-L-amino-6-oxoheptanedioate <=> N-Succinyl-LL-2,6-diaminoheptanedioate. N-Succinyl-LL-2,6-diaminoheptanedioate + 2-Oxoglutarate <=> N-Succinyl-2-L-amino-6-oxoheptanedioate + L-Glutamate (R04475, EC 2.6.1.17). Catalysed by acetylornithine/N-succinyldiaminopimelate aminotransferase: SY83_11125.
(GlcA)2 (GlcN)1 (GlcNAc)1 (S)3 <=> (GlcA)2 (GlcN)1 (GlcNAc)1 (S)2. G13036 + H2O <=> G13037 + Sulfate (R07814, EC 3.10.1.1). Catalysed by N-sulfoglucosamine sulfohydrolase: SY83_13335.
(GlcA)1 (GlcNAc)1 (S)1 <=> (GlcA)1 (GlcNAc)1. G09660 + H2O <=> G02632 + Sulfate (R07819, EC 3.1.6.14). Catalysed by N-acetylglucosamine-6-sulfatase: SY83_17240.
2-(1,2-Epoxy-1,2-dihydrophenyl)acetyl-CoA <=> 2-Oxepin-2(3H)-ylideneacetyl-CoA (R09837, EC 5.3.3.18). Catalysed by 2-(1,2-epoxy-1,2-dihydrophenyl)acetyl-CoA isomerase: SY83_07110.
3-Oxo-5,6-dehydrosuberyl-CoA <=> 5-Carboxy-2-pentenoyl-CoA. 3-Oxo-5,6-dehydrosuberyl-CoA + CoA <=> 5-Carboxy-2-pentenoyl-CoA + Acetyl-CoA (R09839, EC 2.3.1.223). Catalysed by 2-(1,2-epoxy-1,2-dihydrophenyl)acetyl-CoA isomerase: SY83_07110.
(3S)-3-Hydroxyadipyl-CoA <=> 3-Oxoadipyl-CoA. (3S)-3-Hydroxyadipyl-CoA + NAD+ <=> 3-Oxoadipyl-CoA + NADH + H+ (R06941, EC 1.1.1.157). Catalysed by 3-hydroxybutyryl-CoA dehydrogenase: SY83_18355.
3-Oxoadipyl-CoA <=> Succinyl-CoA. Succinyl-CoA + Acetyl-CoA <=> CoA + 3-Oxoadipyl-CoA (R00829, EC 2.3.1.16). Catalysed by acetyl-CoA acyltransferase: SY83_17395.
L-Leucine <=> 4-Methyl-2-oxopentanoate. L-Leucine + 2-Oxoglutarate <=> 4-Methyl-2-oxopentanoate + L-Glutamate (R01090, EC 2.6.1.42). Catalysed by branched-chain amino acid aminotransferase: SY83_13945.
4-Methyl-2-oxopentanoate + Thiamin diphosphate <=> 3-Methyl-1-hydroxybutyl-ThPP + CO2 (R07601, EC 1.2.4.4). Catalysed by 2-oxoisovalerate dehydrogenase E1 component subunit alpha: SY83_19070; 2-oxoisovalerate dehydrogenase E1 component subunit beta: SY83_19065.
3-Methyl-1-hydroxybutyl-ThPP + Enzyme N6-(lipoyl)lysine <=> [Dihydrolipoyllysine-residue (2-methylpropanoyl)transferase] S-(3-methylbutanoyl)dihydrolipoyllysine + Thiamin diphosphate (R07602, EC 1.2.4.4). Catalysed by 2-oxoisovalerate dehydrogenase E1 component subunit alpha: SY83_19070; 2-oxoisovalerate dehydrogenase E1 component subunit beta: SY83_19065.
[Dihydrolipoyllysine-residue (2-methylpropanoyl)transferase] S-(3-methylbutanoyl)dihydrolipoyllysine <=> 3-Methylbutanoyl-CoA + Enzyme N6-(dihydrolipoyl)lysine. 3-Methylbutanoyl-CoA + Enzyme N6-(dihydrolipoyl)lysine <=> CoA + [Dihydrolipoyllysine-residue (2-methylpropanoyl)transferase] S-(3-methylbutanoyl)dihydrolipoyllysine (R04097, EC 2.3.1.168). Catalysed by 2-oxoisovalerate dehydrogenase E2 component (dihydrolipoyl transacylase): SY83_19060.
N-Acetyl-L-citrulline <=> L-Citrulline. N-Acetyl-L-citrulline + H2O <=> Acetate + L-Citrulline (R09107, EC 3.5.1.16). Catalysed by acetylornithine deacetylase: SY83_08895.
Anthraniloyl-CoA <=> 2-Methylquinolin-4-ol. Anthraniloyl-CoA + 2 Malonyl-CoA <=> 2-Methylquinolin-4-ol + 3 CO2 + 3 CoA (R12049, EC 2.3.1.-). Catalysed by acyl carrier protein: SY83_15850.
Indoleglycerol phosphate <=> Indole. Indoleglycerol phosphate <=> Indole + D-Glyceraldehyde 3-phosphate (R02340, EC 4.2.1.20). Catalysed by tryptophan synthase alpha chain: SY83_18525; tryptophan synthase beta chain: SY83_18530.
Acetate <=> Acetyl-CoA. ATP + Acetate + CoA <=> AMP + Diphosphate + Acetyl-CoA (R00235, EC 6.2.1.1). Catalysed by acetyl-CoA synthetase: SY83_15470.
5,10-Methylenetetrahydrofolate <=> 5-Methyltetrahydrofolate. 5-Methyltetrahydrofolate + NAD+ <=> 5,10-Methylenetetrahydrofolate + NADH + H+ (R07168, EC 1.5.1.54). Catalysed by methionine synthase / methylenetetrahydrofolate reductase (NADH): SY83_15620.
